664662.50 (emmamglass/Bacterial_Pathogens_GENRE_Database): Nitrogen metabolism
Organism: Borreliella bavariensis
3 reactions and 4 genes.
The model file names no subsystems; reactions are grouped by the subsystem or pathway that their identifiers have in BiGG, VMH, KEGG or MetaCyc, so a group may be only a fragment of its pathway.
The model names genes by KEGG entries, such as fhw:RN87_10125. These are probably homologs, not this organism's own genes.

1. ATP:carbamate phosphotransferase (rxn01016_c), EC 2.7.2.2
   Carbamate + ATP <-> ADP + Carbamoylphosphate  (cytosol)
   Genes: haxi:HAALTHF_04080n

2. reduced ferredoxin:dinitrogen oxidoreductase (ATP-hydrolysing) (rxn06874_c), EC 1.18.6.1
   N2 + 16 H2O + 16 ATP + 8 Reducedferredoxin <-> H2 + 16 ADP + 16 Phosphate + 2 NH3 + 6 H+ + 8 Oxidizedferredoxin  (cytosol)
   Genes: fhw:RN87_10125 or mif:Metin_0054

3. ammonium-hydroxide:NADP+ oxidoreductase (rxn14028_c), EC 1.7.1.4
   Nitrite + 3 NADH + 4 H+ -> NH4OH + H2O + 3 NAD  (cytosol)
   Genes: ccb:Clocel_3480

Genes: haxi:HAALTHF_04080n, fhw:RN87_10125, mif:Metin_0054, ccb:Clocel_3480